One subsystem of Path2Models BMID000000141784, a genome-scale metabolic model of Legionella pneumophila subsp. pneumophila ATCC 43290: 23 reactions and 11 genes.
The model assigns no subsystems; reactions are grouped by the KEGG pathway of their KEGG reaction, so a group may be only a fragment of its pathway. Arrows are two-way because the pipeline did not curate directions.

reaction | equation | compartment | EC | gene rule | PMID
dihydrofolate:NAD+ oxidoreductase | H(+) + NADH(2-) + folate <-> dihydrofolate(2-) + NAD(+) | intracellular | 1.5.1.3 | lp12_0303 | -
5,6,7,8-tetrahydrofolate:NAD+ oxidoreductase | H(+) + NADH(2-) + dihydrofolate(2-) <-> (6S)-5,6,7,8-tetrahydrofolate + NAD(+) | intracellular | 1.5.1.3 | lp12_0303 | -
5,6,7,8-tetrahydrofolate:NAD+ oxidoreductase | 2 H(+) + 2 NADH(2-) + folate <-> (6S)-5,6,7,8-tetrahydrofolate + 2 NAD(+) | intracellular | 1.5.1.3 | lp12_0303 | -
5,6,7,8-tetrahydrofolate:NADP+ oxidoreductase | H(+) + dihydrofolate(2-) + NADPH <-> NADP(+) + (6S)-5,6,7,8-tetrahydrofolate | intracellular | 1.5.1.3 | lp12_0303 | -
dihydrofolate:NADP+ oxidoreductase | H(+) + NADPH + folate <-> dihydrofolate(2-) + NADP(+) | intracellular | 1.5.1.3 | lp12_0303 | -
7,8-dihydropteroate:L-glutamate ligase (ADP-forming) | H(+) + dihydrofolate(2-) + ADP + phosphate <-> ATP + L-glutamate + 7,8-dihydropteroate | intracellular | 6.3.2.12, 6.3.2.17 | lp12_1280 | -
2-amino-4-hydroxy-6-hydroxymethyl-7,8-dihydropteridine-diphosphate:4-aminobenzoate 2-amino-4-hydroxydihydropteridine-6-methenyltransferase | 2-Amino-4-hydroxy-6-hydroxymethyl-7,8-dihydropteridine diphosphate + 4-aminobenzoate <-> diphosphate(3-) + 7,8-dihydropteroate | intracellular | 2.5.1.15 | lp12_2786 | -
2-amino-4-hydroxy-6-hydroxymethyl-7,8-dihydropteridine:4-aminobenzoate 2-amino-4-hydroxydihydropteridine-6-methenyltransferase | H2O + 7,8-dihydropteroate <-> 4-aminobenzoate + 2-amino-6-(hydroxymethyl)-7,8-dihydropteridin-4-ol | intracellular | 2.5.1.15 | lp12_2786 | -
ATP:2-amino-4-hydroxy-6-hydroxymethyl-7,8-dihydropteridine 6'-pyrophosphotransferase | H(+) + 2-Amino-4-hydroxy-6-hydroxymethyl-7,8-dihydropteridine diphosphate + AMP <-> ATP + 2-amino-6-(hydroxymethyl)-7,8-dihydropteridin-4-ol | intracellular | 2.7.6.3 | lp12_1477 | -
2-amino-4-hydroxy-6-(D-erythro-1,2,3-trihydroxypropyl)-7,8-dihydropteridine glycolaldehyde-lyase | 7,8-dihydroneopterin <-> glycolaldehyde + 2-amino-6-(hydroxymethyl)-7,8-dihydropteridin-4-ol | intracellular | 4.1.2.25 | lp12_1970 | -
chorismate:L-glutamine aminotransferase | chorismate(2-) + L-glutamine zwitterion <-> 4-amino-4-deoxychorismate(1-) + L-glutamate | intracellular | 2.6.1.85 | lp12_1495 | -
Tetrahydrofolyl-[Glu](n):L-glutamate gamma-ligase (ADP-forming) | Tetrahydrofolyl-[Glu](n) + ATP + L-glutamate <-> Tetrahydrofolyl-[Glu](n) + ADP + phosphate | intracellular | 6.3.2.17 | lp12_1280 | -
Tetrahydrofolate:L-glutamate gamma-ligase (ADP-forming) | ATP + (6S)-5,6,7,8-tetrahydrofolate + L-glutamate <-> a tetrahydrofolate-glutamate + ADP + phosphate | intracellular | 6.3.2.17 | lp12_1280 | -
5,6,7,8-tetrahydrofolate:NADP+ oxidoreductase | 2 H(+) + 2 NADPH + folate <-> 2 NADP(+) + (6S)-5,6,7,8-tetrahydrofolate | intracellular | 1.5.1.3 | lp12_0303 | -
7-aminomethyl-7-carbaguanine:NADP+ oxidoreductase | 3 H(+) + 7-cyano-7-deazaguanine + 2 NADPH <-> 7-ammoniomethyl-7-deazaguanine + 2 NADP(+) | intracellular | 1.7.1.13 | lp12_0625 | -
GTP 8,9-hydrolase | H(+) + H2O + GTP <-> Formamidopyrimidine nucleoside triphosphate | intracellular | 3.5.4.16 | lp12_2757 | -
formamidopyrimidine nucleoside triphosphate amidohydrolase | H2O + Formamidopyrimidine nucleoside triphosphate <-> 2 H(+) + formate + triaminopyrimidine triphosphate | intracellular | 3.5.4.16 | lp12_2757 | -
2,5-Diaminopyrimidine nucleoside triphosphate mutase | H(+) + triaminopyrimidine triphosphate <-> 2,5-Diamino-6-(5'-triphosphoryl-3',4'-trihydroxy-2'-oxopentyl)- amino-4-oxopyrimidine | intracellular | 3.5.4.16 | lp12_2757 | -
2-Amino-4-hydroxy-6-(erythro-1,2,3-trihydroxypropyl) dihydropteridine triphosphate hydrolase | H(+) + H2O + 7,8-dihydroneopterin 3'-triphosphate(4-) <-> 2,5-Diamino-6-(5'-triphosphoryl-3',4'-trihydroxy-2'-oxopentyl)- amino-4-oxopyrimidine | intracellular | 3.5.4.16 | lp12_2757 | -
7-carboxy-7-carbaguanine:ammonia ligase (ADP-forming) | H(+) + H2O + 7-cyano-7-deazaguanine + ADP + phosphate <-> NH4(+) + ATP + 7-carboxy-7-deazaguanine | intracellular | 6.3.4.20 | lp12_2875 | -
6-carboxy-5,6,7,8-tetrahydropterin ammonia-lyase | H(+) + 6-carboxy-5,6,7,8-tetrahydropterin <-> NH4(+) + 7-carboxy-7-deazaguanine | intracellular | 4.3.99.3 | lp12_1982 | -
2-amino-4-hydroxy-6-(erythro-1,2,3-trihydroxypropyl) dihydropteridine triphosphate lyase | H(+) + triphosphate(4-) + 6-pyruvoyl-5,6,7,8-tetrahydropterin <-> H(+) + 7,8-dihydroneopterin 3'-triphosphate(4-) | intracellular | 4.2.3.12 | lp12_2854 | -
7,8-dihydroneopterin 3'-triphosphate acetaldehyde-lyase (6-carboxy-5,6,7,8-tetrahydropterin and triphosphate-forming) | H(+) + H2O + 7,8-dihydroneopterin 3'-triphosphate(4-) <-> 2 H(+) + 6-carboxy-5,6,7,8-tetrahydropterin + triphosphate(4-) + acetaldehyde | intracellular | 4.1.2.50 | lp12_2854 | -

Genes: lp12_0303, lp12_1495, lp12_1280, lp12_2786, lp12_1477, lp12_1970, lp12_2757, lp12_2854, lp12_1982, lp12_2875, lp12_0625

Subsystem: Folate biosynthesis